One subsystem of BY (cumbof/muODE), a genome-scale metabolic model of an organism or community that the file does not name: 15 reactions and 3 genes.

1. L-Leucine:2-oxoglutarate aminotransferase, EC 2.6.1.42
   2-Oxoglutarate + L-Leucine ⇌ L-Glutamate + 4MOP  (cytosol)
   Genes: CM170637_1_239

2. L-Valine:2-oxoglutarate aminotransferase, EC 2.6.1.42
   2-Oxoglutarate + L-Valine ⇌ L-Glutamate + 3-Methyl-2-oxobutanoate  (cytosol)
   Genes: CM170637_1_239

3. L-Isoleucine:2-oxoglutarate aminotransferase, EC 2.6.1.42
   2-Oxoglutarate + L-Isoleucine ⇌ L-Glutamate + 3MOP  (cytosol)
   Genes: CM170637_1_239

4. 2,3-Dihydroxy-3-methylbutanoate hydro-lyase, EC 4.2.1.9
   2,3-Dihydroxy-isovalerate → H2O + 3-Methyl-2-oxobutanoate  (cytosol)
   Genes: CM170637_1_4988

5. (R)-2,3-Dihydroxy-3-methylbutanoate hydro-lyase, EC 4.2.1.9
   (2R)-2,3-dihydroxy-3-methylbutanoate → H2O + 3-Methyl-2-oxobutanoate  (cytosol)
   Genes: CM170637_1_4988

6. pyruvate:pyruvate acetaldehydetransferase (decarboxylating), EC 2.2.1.6
   H+ + 2 Pyruvate → CO2 + ALCTT  (cytosol)
   Genes: CM170637_1_4987

7. 2-Acetolactate pyruvate-lyase (carboxylating), EC 2.2.1.6
   ALCTT + TPP ⇌ Pyruvate + 2-Hydroxyethyl-ThPP  (cytosol)
   Genes: CM170637_1_4987

8. pyruvate:thiamin diphosphate acetaldehydetransferase (decarboxylating), EC 2.2.1.6
   H+ + Pyruvate + TPP → CO2 + 2-Hydroxyethyl-ThPP  (cytosol)
   Genes: CM170637_1_4987

9. (S)-2-Aceto-2-hydroxybutanoate pyruvate-lyase (carboxylating), EC 2.2.1.6
   2-Hydroxyethyl-ThPP + 2-Oxobutyrate ⇌ TPP + 2-Aceto-2-hydroxybutanoate  (cytosol)
   Genes: CM170637_1_4987

10. (S)-2-Acetolactate pyruvate-lyase (carboxylating), EC 2.2.1.6
   TPP + (2S)-2-hydroxy-2-methyl-3-oxobutanoate ⇌ Pyruvate + 2-Hydroxyethyl-ThPP  (cytosol)
   Genes: CM170637_1_4987

11. pyruvate:2-oxobutanoate acetaldehydetransferase (decarboxylating), EC 2.2.1.6
   H+ + Pyruvate + 2-Oxobutyrate → CO2 + 2-Aceto-2-hydroxybutanoate  (cytosol)
   Genes: CM170637_1_4987

12. ketol-acid reductoisomerase (2-Acetolactate), EC 1.1.1.383
   H+ + NADPH + 2-Aceto-2-hydroxybutanoate ⇌ NADP + 2,3-Dihydroxy-3-methylvalerate  (cytosol)

13. (R)-2,3-Dihydroxy-3-methylpentanoate hydro-lyase, EC 4.2.1.9
   2,3-Dihydroxy-3-methylvalerate → H2O + 3MOP  (cytosol)
   Genes: CM170637_1_4988

14. dihydroxy-acid dehydratase (2,3-dihydroxy-3-methylpentanoate), EC 4.2.1.9
   2,3-Dihydroxy-3-methylvalerate → H2O + (R)-2-Oxo-3-methylpentanoate  (cytosol)
   Genes: CM170637_1_4988

15. pyruvate:pyruvate acetaldehydetransferase (decarboxylating), EC 2.2.1.6
   H+ + 2 Pyruvate → CO2 + (2S)-2-hydroxy-2-methyl-3-oxobutanoate  (cytosol)
   Genes: CM170637_1_4987

Genes: CM170637_1_4987, CM170637_1_239, CM170637_1_4988

Subsystem: L-valine biosynthesis